Cardiolipin Biosynthesis CL(10:0/10:0/18:1(11Z)/26:1(11Z)) (SMP0002804, PW003602)

Organism: Saccharomyces cerevisiae
Category: Metabolic

Description:
The biosynthesis of cardiolipin (CL) begins in the endoplasmic reticulum. Glycerone phosphate interacts with an NADPH resulting in the release of NADP and glycerol 3-phosphate. Glycerol 3-phosphate reacts with glycerol-3-phosphate O-acyltransferase resulting in the release of 1-acyl-sn-glycerol 3-phosphate (lysophosphatidic acid or LysoPA). The resulting compound reacts with an acyl-CoA via lysophosphatidate acyltransferase, resulting in the release of a phosphatidic acid (PA or 1,2-diacyl-sn-glycerol 3-phosphate). Phosphatidic acid is transported to the mitochondrial outer membrane. Once in, it gets transported into the mitochondrial inner membrane. The phosphatidic acid reacts with cytidine triphosphate through a phosphatidate cytidyltransferase resulting in the release of a CDP-diacylglycerol (CDP-DG). The resulting compound reacts with a glycerol 3-phosphate through a CDP-diacylglycerol-glycerol-3-phosphate 3-phosphatidyltransferase resulting in the release of cytidine monophosphate and phosphatidylglycerophosphate (PGP). PGP reacts with phosphatidylglycerophosphatase GEP4 resulting in the release of phosphatidylglycerol (PG). PG reacts with a CDP-DG through a cardiolipin synthase resulting in the release of CL and cytidine monophosphate. Cardiolipin remodelling begins with the removal of an acyl chain to form 1-monolysocardiolipin (1-MLCL) via the lipase Cld1p. This is followed by the enzyme Taz1p transferring an acyl chain from a phospholipid (e.g. phosphatidylcholine) to reform cardiolipin.

Steps:
1. Hydrogen Ion + Glycerone phosphate + NADPH => NADP + Glycerol 3-phosphate
2. (2E)-Hexadecenoyl-CoA + Glycerol 3-phosphate => Coenzyme A + 1-palmitoylglycerol 3-phosphate; enzyme: Glycerol-3-phosphate O-acyltransferase (GPT2, SCT1)
3. Palmityl-CoA + 1-palmitoylglycerol 3-phosphate => Coenzyme A + PA(10:0/10:0); enzyme: oleoyl-CoA: lysophosphatidate acyltransferase (LOA1, ALE1, TGL4, SLC1, TGL5)
4. Transport: PA(10:0/10:0) [Mitochondrial Outer Membrane] => PA(10:0/10:0) [Inner Membrane]; transporter: Ups1/Mdm35p heterodimer (UPS1, MDM35)
5. Transport: PA(10:0/10:0) [Endoplasmic Reticulum] => PA(10:0/10:0) [Mitochondrial Outer Membrane]; transporter: ERMES COMPLEX (MMM1, MDM12, MDM10, MDM34)
6. Cytidine triphosphate + Hydrogen Ion + PA(10:0/10:0) => CDP-DG(10:0/10:0) + Pyrophosphate; enzyme: Phosphatidate cytidylyltransferase (CDS1, TAM41); EC 2.7.7.41
7. CDP-DG(10:0/10:0) + Glycerol 3-phosphate => Cytidine monophosphate + PGP(10:0/10:0) + Hydrogen Ion; enzyme: CDP-diacylglycerol--glycerol-3-phosphate 3-phosphatidyltransferase (PGS1); EC 2.7.8.5
8. PGP(10:0/10:0) + Water => PG(10:0/10:0) + Phosphate; enzyme: Phosphatidylglycerophosphatase GEP4, mitochondrial (GEP4); EC 3.1.3.27
9. PG(10:0/10:0) + CDP-DG(18:1(11Z)/26:1(11Z)) => Cytidine monophosphate + Hydrogen Ion + CL(10:0/10:0/18:1(11Z)/26:1(11Z)); enzyme: Cardiolipin synthase (CMP-forming) (CRD1); EC 2.7.8.41
10. CL(10:0/10:0/18:1(11Z)/26:1(11Z)) => CL(10:0/10:0/18:1(11Z)/26:1(11Z)) (the change is not specified)
11. CL(10:0/10:0/18:1(11Z)/26:1(11Z)) => 1-MLCL(0:0/16:0/16:0/16:0); enzyme: lipase Cldp1 (CENPK1137D_3078)
12. 1-MLCL(0:0/16:0/16:0/16:0) => 2-MLCL(16:0/16:0/16:0/0:0)
13. 2-MLCL(16:0/16:0/16:0/0:0) => 2-MLCL(16:0/16:0/16:0/0:0) (the change is not specified)
14. 2-MLCL(16:0/16:0/16:0/0:0) => CL(10:0/10:0/18:1(11Z)/26:1(11Z)); enzyme: transacylase Taz1p (CENPK1137D_1833)

Proteins:
Glycerol-3-phosphate O-acyltransferase 2 (GPT2, P36148); Glycerol-3-phosphate O-acyltransferase 1 (SCT1, P32784); acyl-CoA:lyso-phospholipid acyltransferase (ALE1, Q08548); Probable 1-acyl-sn-glycerol-3-phosphate acyltransferase (SLC1, P33333); Lipase 4 (TGL4, P36165); Lysophosphatidic acid:oleoyl-CoA acyltransferase 1 (LOA1, Q06508); Lipase 5 (TGL5, Q12043); CDP-diacylglycerol--glycerol-3-phosphate 3-phosphatidyltransferase (PGS1, P25578); Phosphatidate cytidylyltransferase, mitochondrial (TAM41, P53230); Phosphatidylglycerophosphatase GEP4, mitochondrial (GEP4, P38812); Protein UPS1, mitochondrial (UPS1, Q05776); Mitochondrial distribution and morphology protein 34 (MDM34, P53083); Phosphatidate cytidylyltransferase (CDS1, P38221); Mitochondrial distribution and morphology protein 35 (MDM35, O60200); Maintenance of mitochondrial morphology protein 1 (MMM1, P41800); Mitochondrial distribution and morphology protein 10 (MDM10, P18409); Mitochondrial distribution and morphology protein 12 (MDM12, Q92328); Cardiolipin synthase (CMP-forming) (CRD1, Q07560); lipase Cldp1 (CENPK1137D_3078, N1P9W4); transacylase Taz1p (CENPK1137D_1833, N1NWI7)

Metabolites:
(2E)-Hexadecenoyl-CoA; 1-MLCL(0:0/16:0/16:0/16:0); 1-palmitoylglycerol 3-phosphate; 2-MLCL(16:0/16:0/16:0/0:0); CDP-DG(10:0/10:0); CDP-DG(18:1(11Z)/26:1(11Z)); CL(10:0/10:0/18:1(11Z)/26:1(11Z)); Coenzyme A; Cytidine monophosphate; Cytidine triphosphate; Glycerol 3-phosphate; Glycerone phosphate; Hydrogen Ion; NADP; NADPH; PA(10:0/10:0); PG(10:0/10:0); PGP(10:0/10:0); Palmityl-CoA; Phosphate; Pyrophosphate; Water